Microbial metabolism in diverse environments - Fluviispira sanaruensis
KEGG pathway sbf01120
Organism: Fluviispira sanaruensis (Prokaryotes > Bacteria > Bdellovibrionota > Fluviispira)
Derived from the reference map by orthology, which does not show that the pathway is active here.
Class: Pathway map

Pentose phosphate pathway, non-oxidative phase, fructose-6P => ribose-5P (module M00007, complete in this genome)
1) D-Fructose 6-phosphate + D-Glyceraldehyde 3-phosphate <=> D-Erythrose 4-phosphate + D-Xylulose 5-phosphate (R01067, EC 2.2.1.1). Catalysed by transketolase: tkt (JCM31447_17180), JCM31447_23320, JCM31447_23350.
2) D-Erythrose 4-phosphate + D-Fructose 6-phosphate <=> Sedoheptulose 7-phosphate + D-Glyceraldehyde 3-phosphate. Sedoheptulose 7-phosphate + D-Glyceraldehyde 3-phosphate <=> D-Erythrose 4-phosphate + D-Fructose 6-phosphate (R08575, EC 2.2.1.2). Catalysed by transaldolase: fsa (JCM31447_00070).
3) Sedoheptulose 7-phosphate + D-Glyceraldehyde 3-phosphate <=> D-Ribose 5-phosphate + D-Xylulose 5-phosphate (R01641, EC 2.2.1.1). Catalysed by transketolase: tkt, JCM31447_23320, JCM31447_23350.
4) D-Xylulose 5-phosphate <=> D-Ribulose 5-phosphate. D-Ribulose 5-phosphate <=> D-Xylulose 5-phosphate (R01529, EC 5.1.3.1). Catalysed by ribulose-phosphate 3-epimerase: JCM31447_30680.
5) D-Ribulose 5-phosphate <=> D-Ribose 5-phosphate. D-Ribose 5-phosphate <=> D-Ribulose 5-phosphate (R01056, EC 5.3.1.6). Catalysed by ribose 5-phosphate isomerase B: rpiB (JCM31447_06460).

Methylcitrate cycle (module M00982, complete in this genome)
1) Oxaloacetate + Propanoyl-CoA <=> 2-Methylcitrate. 2-Methylcitrate + CoA <=> Propanoyl-CoA + Oxaloacetate + H2O (R00931, EC 2.3.3.5). Catalysed by 2-methylcitrate synthase: JCM31447_02820.
2) 2-Methylcitrate <=> 2-Methyl-trans-aconitate. Reaction R11263. No gene is listed for this step.
3) 2-Methyl-trans-aconitate <=> (Z)-But-2-ene-1,2,3-tricarboxylate. Reaction R11264. No gene is listed for this step.
  Alternative to steps 2-3: 2-Methylcitrate <=> (Z)-But-2-ene-1,2,3-tricarboxylate. 2-Methylcitrate <=> (Z)-But-2-ene-1,2,3-tricarboxylate + H2O (R04424, EC 4.2.1.79). Catalysed by 2-methylcitrate dehydratase: JCM31447_02810.
4) (Z)-But-2-ene-1,2,3-tricarboxylate <=> (2S,3R)-3-Hydroxybutane-1,2,3-tricarboxylate. (2S,3R)-3-Hydroxybutane-1,2,3-tricarboxylate <=> (Z)-But-2-ene-1,2,3-tricarboxylate + H2O (R04425, EC 4.2.1.99). Catalysed by aconitate hydratase A / 2-methylisocitrate dehydratase: JCM31447_02110.
5) (2S,3R)-3-Hydroxybutane-1,2,3-tricarboxylate <=> Succinate. (2S,3R)-3-Hydroxybutane-1,2,3-tricarboxylate <=> Pyruvate + Succinate (R00409, EC 4.1.3.30). Catalysed by methylisocitrate lyase: JCM31447_311300.
6) Succinate <=> Fumarate. Quinone + Succinate <=> Hydroquinone + Fumarate (R02164, EC 1.3.5.1). Catalysed by succinate dehydrogenase flavoprotein subunit: sdhA (JCM31447_22360), JCM31447_26990; succinate dehydrogenase iron-sulfur subunit: JCM31447_26980; succinate dehydrogenase cytochrome b subunit: JCM31447_27000.
7) Fumarate <=> (S)-Malate. (S)-Malate <=> Fumarate + H2O (R01082, EC 4.2.1.2). Catalysed by fumarate hydratase, class II: fumC (JCM31447_25620).
8) (S)-Malate <=> Oxaloacetate. (S)-Malate + NAD+ <=> Oxaloacetate + NADH + H+ (R00342, EC 1.1.1.37). Catalysed by malate dehydrogenase: JCM31447_10670.

CAM (Crassulacean acid metabolism), light (module M00169, complete in this genome)
1) (S)-Malate <=> Pyruvate + CO2. (S)-Malate + NADP+ <=> Pyruvate + CO2 + NADPH + H+ (R00216, EC 1.1.1.40). Catalysed by malate dehydrogenase (oxaloacetate-decarboxylating)(NADP+): JCM31447_01630.
2) Pyruvate <=> Phosphoenolpyruvate. ATP + Pyruvate + Orthophosphate <=> AMP + Phosphoenolpyruvate + Diphosphate (R00206, EC 2.7.9.1). Catalysed by pyruvate, orthophosphate dikinase: JCM31447_317900.

Reductive pentose phosphate cycle (Calvin cycle) (module M00165, partly present)
1) CO2 + D-Ribulose 1,5-bisphosphate <=> 3-Phospho-D-glycerate. Reaction R00024. No gene is listed for this step.
2) 3-Phospho-D-glycerate <=> 3-Phospho-D-glyceroyl phosphate. ATP + 3-Phospho-D-glycerate <=> ADP + 3-Phospho-D-glyceroyl phosphate (R01512, EC 2.7.2.3). Catalysed by phosphoglycerate kinase: JCM31447_19910.
3) 3-Phospho-D-glyceroyl phosphate <=> D-Glyceraldehyde 3-phosphate. D-Glyceraldehyde 3-phosphate + Orthophosphate + NAD+ <=> 3-Phospho-D-glyceroyl phosphate + NADH + H+ (R01061, EC 1.2.1.12). Catalysed by glyceraldehyde 3-phosphate dehydrogenase (phosphorylating): gap (JCM31447_13070).
4) D-Glyceraldehyde 3-phosphate <=> Glycerone phosphate (R01015, EC 5.3.1.1). Catalysed by triosephosphate isomerase (TIM): JCM31447_19900.
5) D-Glyceraldehyde 3-phosphate + Glycerone phosphate <=> D-Fructose 1,6-bisphosphate. D-Fructose 1,6-bisphosphate <=> Glycerone phosphate + D-Glyceraldehyde 3-phosphate (R01068, EC 4.1.2.13). Catalysed by fructose-bisphosphate aldolase, class II: JCM31447_22370.
6) D-Fructose 1,6-bisphosphate <=> D-Fructose 6-phosphate. Reaction R00762. No gene is listed for this step.
7) D-Fructose 6-phosphate + D-Glyceraldehyde 3-phosphate <=> D-Erythrose 4-phosphate + D-Xylulose 5-phosphate. Reaction R01067 (tkt, JCM31447_23320, JCM31447_23350), as in step 1 of module M00007.
8) D-Erythrose 4-phosphate + Glycerone phosphate <=> Sedoheptulose 1,7-bisphosphate. Sedoheptulose 1,7-bisphosphate <=> Glycerone phosphate + D-Erythrose 4-phosphate (R01829, EC 4.1.2.13). Catalysed by fructose-bisphosphate aldolase, class II: JCM31447_22370.
9) From the product of step 7: D-Erythrose 4-phosphate + D-Fructose 6-phosphate <=> Sedoheptulose 7-phosphate + D-Glyceraldehyde 3-phosphate. Reaction R08575 (fsa), as in step 2 of module M00007.
10) From the product of step 8: Sedoheptulose 1,7-bisphosphate <=> Sedoheptulose 7-phosphate. Reaction R01845. No gene is listed for this step.
11) Sedoheptulose 7-phosphate + D-Glyceraldehyde 3-phosphate <=> D-Ribose 5-phosphate + D-Xylulose 5-phosphate. Reaction R01641 (tkt, JCM31447_23320, JCM31447_23350), as in step 3 of module M00007.
12) D-Ribose 5-phosphate <=> D-Ribulose 5-phosphate. Reaction R01056 (rpiB), as in step 5 of module M00007.
13) From the product of step 11: D-Xylulose 5-phosphate <=> D-Ribulose 5-phosphate. Reaction R01529 (JCM31447_30680), as in step 4 of module M00007.
14) D-Ribulose 5-phosphate <=> D-Ribulose 1,5-bisphosphate. Reaction R01523. No gene is listed for this step.

Reductive citrate cycle (Arnon-Buchanan cycle) (module M00173, partly present)
1) Acetyl-CoA <=> Pyruvate. Reaction R01196 or R10866. No gene is listed for this step.
2) Pyruvate <=> Phosphoenolpyruvate. Reaction R00206 (JCM31447_317900), as in step 2 of module M00169.
3) Phosphoenolpyruvate <=> Oxaloacetate. Reaction R00345. No gene is listed for this step.
4) Oxaloacetate <=> (S)-Malate. Reaction R00342 (JCM31447_10670), as in step 8 of module M00982.
5) (S)-Malate <=> Fumarate. Reaction R01082 (fumC), as in step 7 of module M00982.
6) Fumarate <=> Succinate. Reaction R02164 (sdhA, JCM31447_26990, JCM31447_26980, JCM31447_27000), as in step 6 of module M00982.
7) Succinate <=> Succinyl-CoA. ATP + Succinate + CoA <=> ADP + Orthophosphate + Succinyl-CoA (R00405, EC 6.2.1.5). Catalysed by succinyl-CoA synthetase alpha subunit: JCM31447_29900; succinyl-CoA synthetase beta subunit: JCM31447_29890.
8) Succinyl-CoA <=> 2-Oxoglutarate. Reaction R01197. No gene is listed for this step.
9) 2-Oxoglutarate <=> Isocitrate. Isocitrate + NADP+ <=> 2-Oxoglutarate + CO2 + NADPH + H+ (R00267, EC 1.1.1.42). Catalysed by isocitrate dehydrogenase: JCM31447_01030.
10) Isocitrate <=> cis-Aconitate. Isocitrate <=> cis-Aconitate + H2O (R01900, EC 4.2.1.3). Catalysed by aconitate hydratase A / 2-methylisocitrate dehydratase: JCM31447_02110.
11) cis-Aconitate <=> Citrate. Citrate <=> cis-Aconitate + H2O (R01325, EC 4.2.1.3). Catalysed by aconitate hydratase A / 2-methylisocitrate dehydratase: JCM31447_02110.
12) Citrate <=> (3S)-Citryl-CoA. Reaction R01322. No gene is listed for this step.
13) (3S)-Citryl-CoA <=> Oxaloacetate + Acetyl-CoA. Reaction R00354. No gene is listed for this step.

Pentose phosphate pathway (Pentose phosphate cycle) (module M00004, partly present)
1) beta-D-Glucose 6-phosphate <=> D-Glucono-1,5-lactone 6-phosphate. Reaction R02736 or R10907. No gene is listed for this step.
2) D-Glucono-1,5-lactone 6-phosphate <=> 6-Phospho-D-gluconate. Reaction R02035. No gene is listed for this step.
3) 6-Phospho-D-gluconate <=> D-Ribulose 5-phosphate. Reaction R01528 or R10221. No gene is listed for this step.
4) D-Ribulose 5-phosphate <=> D-Xylulose 5-phosphate. Reaction R01529 (JCM31447_30680), as in step 4 of module M00007.
5) From the product of step 3: D-Ribulose 5-phosphate <=> D-Ribose 5-phosphate. Reaction R01056 (rpiB), as in step 5 of module M00007.
6) D-Ribose 5-phosphate + D-Xylulose 5-phosphate <=> Sedoheptulose 7-phosphate + D-Glyceraldehyde 3-phosphate. Reaction R01641 (tkt, JCM31447_23320, JCM31447_23350), as in step 3 of module M00007.
7) Sedoheptulose 7-phosphate + D-Glyceraldehyde 3-phosphate <=> D-Erythrose 4-phosphate + D-Fructose 6-phosphate. Reaction R08575 (fsa), as in step 2 of module M00007.
8) D-Erythrose 4-phosphate + D-Xylulose 5-phosphate <=> D-Fructose 6-phosphate + D-Glyceraldehyde 3-phosphate. Reaction R01067 (tkt, JCM31447_23320, JCM31447_23350), as in step 1 of module M00007.
9) D-Fructose 6-phosphate <=> alpha-D-Glucose 6-phosphate. alpha-D-Glucose 6-phosphate <=> D-Fructose 6-phosphate (R13199, EC 5.3.1.9). Catalysed by glucose-6-phosphate isomerase: JCM31447_12640.
10) alpha-D-Glucose 6-phosphate <=> beta-D-Glucose 6-phosphate (R02739, EC 5.3.1.9). Catalysed by glucose-6-phosphate isomerase: JCM31447_12640.

Further reactions
  Acetyl-CoA <=> Malonyl-CoA. ATP + Acetyl-CoA + HCO3- <=> ADP + Orthophosphate + Malonyl-CoA (R00742, EC 6.4.1.2). Catalysed by acetyl-CoA carboxylase, biotin carboxylase subunit: JCM31447_16080, JCM31447_27550; acetyl-CoA carboxylase carboxyl transferase subunit alpha: JCM31447_00160; acetyl-CoA carboxylase carboxyl transferase subunit beta: JCM31447_311000; acetyl-CoA carboxylase biotin carboxyl carrier protein: JCM31447_16090.
  3-Hydroxypropionyl-CoA <=> Propenoyl-CoA. 3-Hydroxypropionyl-CoA <=> Propenoyl-CoA + H2O (R03045, EC 4.2.1.17). Catalysed by 3-hydroxyacyl-CoA dehydrogenase / enoyl-CoA hydratase / 3-hydroxybutyryl-CoA epimerase: JCM31447_07240.
  Propanoyl-CoA <=> (S)-Methylmalonyl-CoA. ATP + Propanoyl-CoA + HCO3- <=> ADP + Orthophosphate + (S)-Methylmalonyl-CoA (R01859, EC 6.4.1.3). Catalysed by propionyl-CoA carboxylase beta subunit: JCM31447_27540.
  (S)-Methylmalonyl-CoA <=> (R)-Methylmalonyl-CoA. (R)-Methylmalonyl-CoA <=> (S)-Methylmalonyl-CoA (R02765, EC 5.1.99.1). Catalysed by methylmalonyl-CoA/ethylmalonyl-CoA epimerase: JCM31447_27580.
  (R)-Methylmalonyl-CoA <=> Succinyl-CoA (R00833, EC 5.4.99.2). Catalysed by methylmalonyl-CoA mutase, N-terminal domain: JCM31447_29360; methylmalonyl-CoA mutase, C-terminal domain: JCM31447_27530.
  Crotonoyl-CoA <=> (S)-3-Hydroxybutanoyl-CoA. (S)-3-Hydroxybutanoyl-CoA <=> Crotonoyl-CoA + H2O (R03026, EC 4.2.1.17). Catalysed by 3-hydroxyacyl-CoA dehydrogenase / enoyl-CoA hydratase / 3-hydroxybutyryl-CoA epimerase: JCM31447_07240.
  (S)-3-Hydroxybutanoyl-CoA <=> Acetoacetyl-CoA. (S)-3-Hydroxybutanoyl-CoA + NAD+ <=> Acetoacetyl-CoA + NADH + H+ (R01975, EC 1.1.1.35). Catalysed by 3-hydroxyacyl-CoA dehydrogenase / enoyl-CoA hydratase / 3-hydroxybutyryl-CoA epimerase: JCM31447_07240; 3-hydroxyacyl-CoA dehydrogenase: JCM31447_05150.
  Acetoacetyl-CoA <=> Acetyl-CoA. 2 Acetyl-CoA <=> CoA + Acetoacetyl-CoA (R00238, EC 2.3.1.16, 2.3.1.9). Catalysed by acetyl-CoA C-acetyltransferase: JCM31447_13280; acetyl-CoA acyltransferase: JCM31447_05140, JCM31447_07250.
  (2S)-Ethylmalonyl-CoA <=> (2R)-Ethylmalonyl-CoA (R09979, EC 5.1.99.1). Catalysed by methylmalonyl-CoA/ethylmalonyl-CoA epimerase: JCM31447_27580.
  Oxaloacetate + Acetyl-CoA <=> Citrate. Citrate + CoA <=> Acetyl-CoA + H2O + Oxaloacetate (R00351, EC 2.3.3.1, 2.3.3.5). Catalysed by citrate synthase: JCM31447_00170, JCM31447_27320; 2-methylcitrate synthase: JCM31447_02820.
  Isocitrate <=> Oxalosuccinate. Isocitrate + NADP+ <=> Oxalosuccinate + NADPH + H+ (R01899, EC 1.1.1.42). Catalysed by isocitrate dehydrogenase: JCM31447_01030.
  Oxalosuccinate <=> 2-Oxoglutarate. Oxalosuccinate <=> 2-Oxoglutarate + CO2 (R00268, EC 1.1.1.42). Catalysed by isocitrate dehydrogenase: JCM31447_01030.
  5-Aminopentanoate <=> 5-Oxopentanoate. 5-Aminopentanoate + 2-Oxoglutarate <=> 5-Oxopentanoate + L-Glutamate (R02274, EC 2.6.1.48). Catalysed by 4-aminobutyrate aminotransferase / (S)-3-amino-2-methylpropionate transaminase / 5-aminovalerate transaminase: JCM31447_21690, JCM31447_25460.
  Glutaryl-CoA <=> Crotonoyl-CoA. Glutaryl-CoA + Electron-transferring flavoprotein <=> Crotonoyl-CoA + Reduced electron-transferring flavoprotein + CO2 (R02488, EC 1.3.8.6). Catalysed by glutaryl-CoA dehydrogenase: JCM31447_07450.
  Glycine <=> L-Serine. 5,10-Methylenetetrahydrofolate + Glycine + H2O <=> Tetrahydrofolate + L-Serine (R00945, EC 2.1.2.1). Catalysed by glycine hydroxymethyltransferase: JCM31447_06470, JCM31447_24270.
  Hydroxypyruvate <=> D-Glycerate. D-Glycerate + NAD+ <=> Hydroxypyruvate + NADH + H+ (R01388, EC 1.1.1.26). Catalysed by glyoxylate reductase: JCM31447_06890.
  D-Glycerate <=> 2-Phospho-D-glycerate. D-Glycerate + ATP <=> 2-Phospho-D-glycerate + ADP (R08572, EC 2.7.1.165). Catalysed by glycerate 2-kinase: JCM31447_06440.
  2-Phospho-D-glycerate <=> Phosphoenolpyruvate. 2-Phospho-D-glycerate <=> Phosphoenolpyruvate + H2O (R00658, EC 4.2.1.11). Catalysed by enolase 1/2/3: JCM31447_26740.
  trans-Cinnamate <=> cis-3-(3-Carboxyethenyl)-3,5-cyclohexadiene-1,2-diol. trans-Cinnamate + Oxygen + NADH + H+ <=> cis-3-(3-Carboxyethenyl)-3,5-cyclohexadiene-1,2-diol + NAD+ (R06783, EC 1.14.12.19). Catalysed by 3-phenylpropionate/trans-cinnamate dioxygenase ferredoxin component: JCM31447_11240.
  5-Carboxy-2-pentenoyl-CoA <=> (3S)-3-Hydroxyadipyl-CoA. 5-Carboxy-2-pentenoyl-CoA + H2O <=> (3S)-3-Hydroxyadipyl-CoA (R06942, EC 4.2.1.17). Catalysed by 3-hydroxyacyl-CoA dehydrogenase / enoyl-CoA hydratase / 3-hydroxybutyryl-CoA epimerase: JCM31447_07240.
  (3S)-3-Hydroxyadipyl-CoA <=> 3-Oxoadipyl-CoA. (3S)-3-Hydroxyadipyl-CoA + NAD+ <=> 3-Oxoadipyl-CoA + NADH + H+ (R06941, EC 1.1.1.157, 1.1.1.35). Catalysed by 3-hydroxybutyryl-CoA dehydrogenase: JCM31447_26280; 3-hydroxyacyl-CoA dehydrogenase / enoyl-CoA hydratase / 3-hydroxybutyryl-CoA epimerase: JCM31447_07240.
  3-Oxoadipyl-CoA <=> Succinyl-CoA. Succinyl-CoA + Acetyl-CoA <=> CoA + 3-Oxoadipyl-CoA (R00829, EC 2.3.1.16). Catalysed by acetyl-CoA acyltransferase: JCM31447_05140, JCM31447_07250.
  Acetate <=> Acetyl phosphate. ATP + Acetate <=> ADP + Acetyl phosphate (R00315, EC 2.7.2.1). Catalysed by acetate kinase: JCM31447_23920.
  Acetate <=> Acetyl-CoA. ATP + Acetate + CoA <=> AMP + Diphosphate + Acetyl-CoA (R00235, EC 6.2.1.1). Catalysed by acetyl-CoA synthetase: acs (JCM31447_05040).
  10-Formyltetrahydrofolate <=> 5,10-Methenyltetrahydrofolate. 5,10-Methenyltetrahydrofolate + H2O <=> 10-Formyltetrahydrofolate + H+ (R01655, EC 3.5.4.9). Catalysed by methylenetetrahydrofolate dehydrogenase (NADP+) / methenyltetrahydrofolate cyclohydrolase: JCM31447_320800.
  5,10-Methenyltetrahydrofolate <=> 5,10-Methylenetetrahydrofolate. 5,10-Methylenetetrahydrofolate + NADP+ <=> 5,10-Methenyltetrahydrofolate + NADPH (R01220, EC 1.5.1.5). Catalysed by methylenetetrahydrofolate dehydrogenase (NADP+) / methenyltetrahydrofolate cyclohydrolase: JCM31447_320800.
  5,10-Methylenetetrahydrofolate <=> 5-Methyltetrahydrofolate. 5-Methyltetrahydrofolate + NAD+ <=> 5,10-Methylenetetrahydrofolate + NADH + H+ (R07168, EC 1.5.1.54). Catalysed by methionine synthase / methylenetetrahydrofolate reductase (NADH): JCM31447_10960.
  (2R)-3-Sulfolactate <=> 3-Sulfopyruvate. (2R)-3-Sulfolactate + NAD+ <=> 3-Sulfopyruvate + NADH + H+ (R07136, EC 1.1.1.37). Catalysed by malate dehydrogenase: JCM31447_10670.
  L-Aspartate <=> 4-Phospho-L-aspartate. ATP + L-Aspartate <=> ADP + 4-Phospho-L-aspartate (R00480, EC 2.7.2.4). Catalysed by aspartate kinase: JCM31447_25850, JCM31447_27670; bifunctional aspartokinase / homoserine dehydrogenase 1: JCM31447_14470.
  4-Phospho-L-aspartate <=> L-Aspartate 4-semialdehyde. L-Aspartate 4-semialdehyde + Orthophosphate + NADP+ <=> 4-Phospho-L-aspartate + NADPH + H+ (R02291, EC 1.2.1.11). Catalysed by aspartate-semialdehyde dehydrogenase: JCM31447_19720.
  3-Oxopropanoate <=> Acetyl-CoA. 3-Oxopropanoate + CoA + NAD+ <=> Acetyl-CoA + CO2 + NADH + H+ (R00705, EC 1.2.1.18, 1.2.1.27). Catalysed by malonate-semialdehyde dehydrogenase (acetylating) / methylmalonate-semialdehyde dehydrogenase: JCM31447_18360.
  3-Oxopropanoate <=> Acetyl-CoA. 3-Oxopropanoate + CoA + NADP+ <=> Acetyl-CoA + CO2 + NADPH + H+ (R00706, EC 1.2.1.18). Catalysed by malonate-semialdehyde dehydrogenase (acetylating) / methylmalonate-semialdehyde dehydrogenase: JCM31447_18360.
  D-Fructose 6-phosphate <=> D-Fructose 1,6-bisphosphate. ATP + D-Fructose 6-phosphate <=> ADP + D-Fructose 1,6-bisphosphate (R00756, EC 2.7.1.11). Catalysed by 6-phosphofructokinase 1: JCM31447_313800; ATP-dependent phosphofructokinase / diphosphate-dependent phosphofructokinase: JCM31447_19590.
  Oxaloacetate <=> Phosphoenolpyruvate. ATP + Oxaloacetate <=> ADP + Phosphoenolpyruvate + CO2 (R00341, EC 4.1.1.49). Catalysed by phosphoenolpyruvate carboxykinase (ATP): JCM31447_19210.
  Nitric oxide <=> Nitrous oxide. 2 Nitric oxide + 2 Ferrocytochrome c + 2 H+ <=> Nitrous oxide + 2 Ferricytochrome c + H2O (R00294, EC 1.7.2.5). Catalysed by nitric oxide reductase subunit B: JCM31447_07110.
  Acetaldehyde <=> Acetate. Acetaldehyde + NADP+ + H2O <=> Acetate + NADPH + H+ (R00711, EC 1.2.1.-). Catalysed by aldehyde dehydrogenase: JCM31447_03010.
  Glycolate <=> Glyoxylate. Glycolate + NAD+ <=> Glyoxylate + NADH + H+ (R00717, EC 1.1.1.26). Catalysed by glyoxylate reductase: JCM31447_06890.
  Fumarate + Acetoacetate <=> 4-Fumarylacetoacetate. Acetoacetate + Fumarate <=> 4-Fumarylacetoacetate + H2O (R01364, EC 3.7.1.2). Catalysed by fumarylacetoacetase: JCM31447_26840.
  Pyruvate <=> Phosphoenolpyruvate. ATP + Pyruvate <=> ADP + Phosphoenolpyruvate (R00200, EC 2.7.1.40). Catalysed by pyruvate kinase: JCM31447_10580, JCM31447_20490.
  Pyruvate <=> Acetyl-CoA. Pyruvate + CoA + NAD+ <=> Acetyl-CoA + CO2 + NADH + H+ (R00209, EC 1.2.1.104). Catalysed by pyruvate dehydrogenase E1 component subunit alpha: pdhA (JCM31447_10280); pyruvate dehydrogenase E1 component subunit beta: JCM31447_10290; dihydrolipoyl dehydrogenase: lpdA (JCM31447_13480); pyruvate dehydrogenase E2 component (dihydrolipoyllysine-residue acetyltransferase): sucB (JCM31447_13490), JCM31447_318800.
  (S)-3-Hydroxybutanoyl-CoA <=> Acetoacetyl-CoA. (S)-3-Hydroxybutanoyl-CoA + NADP+ <=> Acetoacetyl-CoA + NADPH + H+ (R01976, EC 1.1.1.157). Catalysed by 3-hydroxybutyryl-CoA dehydrogenase: JCM31447_26280.
  L-Glutamate <=> 2-Oxoglutarate. L-Glutamate + NAD+ + H2O <=> 2-Oxoglutarate + Ammonia + NADH + H+ (R00243, EC 1.4.1.2). Catalysed by glutamate dehydrogenase: JCM31447_05450.
  2-Oxoglutarate <=> Succinyl-CoA. 2-Oxoglutarate + CoA + NAD+ <=> Succinyl-CoA + CO2 + NADH + H+ (R08549, EC 1.2.1.105). Catalysed by 2-oxoglutarate dehydrogenase E1 component: JCM31447_14170; dihydrolipoyl dehydrogenase: lpdA.
  L-Glutamate <=> 4-Aminobutanoate. L-Glutamate <=> 4-Aminobutanoate + CO2 (R00261, EC 4.1.1.15). Catalysed by glutamate decarboxylase: JCM31447_20530.
  4-Aminobutanoate <=> Succinate semialdehyde. 4-Aminobutanoate + 2-Oxoglutarate <=> Succinate semialdehyde + L-Glutamate (R01648, EC 2.6.1.19). Catalysed by 4-aminobutyrate aminotransferase / (S)-3-amino-2-methylpropionate transaminase / 5-aminovalerate transaminase: JCM31447_21690, JCM31447_25460.
  L-Glutamate <=> L-Glutamyl-tRNA(Glu). tRNA(Glu) + L-Glutamate + ATP <=> L-Glutamyl-tRNA(Glu) + Diphosphate + AMP (R05578, EC 6.1.1.17). Catalysed by glutamyl-tRNA synthetase: JCM31447_17040.
  L-Glutamyl-tRNA(Glu) <=> (S)-4-Amino-5-oxopentanoate. L-Glutamyl-tRNA(Glu) + NADPH + H+ <=> (S)-4-Amino-5-oxopentanoate + tRNA(Glu) + NADP+ (R04109, EC 1.2.1.70). Catalysed by glutamyl-tRNA reductase: JCM31447_19100.
  (S)-4-Amino-5-oxopentanoate <=> 5-Aminolevulinate. 5-Aminolevulinate <=> (S)-4-Amino-5-oxopentanoate (R02272, EC 5.4.3.8). Catalysed by glutamate-1-semialdehyde 2,1-aminomutase: JCM31447_17750.
  5-Aminolevulinate <=> Porphobilinogen. 2 5-Aminolevulinate <=> Porphobilinogen + 2 H2O (R00036, EC 4.2.1.24). Catalysed by porphobilinogen synthase: JCM31447_322400.
  Porphobilinogen <=> Hydroxymethylbilane. 4 Porphobilinogen + H2O <=> Hydroxymethylbilane + 4 Ammonia (R00084, EC 2.5.1.61). Catalysed by hydroxymethylbilane synthase: JCM31447_19090.
  3-Phospho-D-glycerate <=> 3-Phosphonooxypyruvate. 3-Phospho-D-glycerate + NAD+ <=> 3-Phosphonooxypyruvate + NADH + H+ (R01513, EC 1.1.1.95). Catalysed by D-3-phosphoglycerate dehydrogenase / 2-oxoglutarate reductase: JCM31447_12750.
  Glycerone phosphate <=> Methylglyoxal. Glycerone phosphate <=> Methylglyoxal + Orthophosphate (R01016, EC 4.2.3.3). Catalysed by methylglyoxal synthase: JCM31447_00430.
  D-Fructose 6-phosphate <=> D-Fructose 1,6-bisphosphate. Diphosphate + D-Fructose 6-phosphate <=> Orthophosphate + D-Fructose 1,6-bisphosphate (R00764, EC 2.7.1.90). Catalysed by ATP-dependent phosphofructokinase / diphosphate-dependent phosphofructokinase: JCM31447_19590.
  D-Ribose 5-phosphate <=> 5-Phospho-alpha-D-ribose 1-diphosphate. ATP + D-Ribose 5-phosphate <=> AMP + 5-Phospho-alpha-D-ribose 1-diphosphate (R01049, EC 2.7.6.1). Catalysed by ribose-phosphate pyrophosphokinase: JCM31447_17920.
  Hydrogen sulfide + O-Acetyl-L-serine <=> Acetate + L-Cysteine. O-Acetyl-L-serine + Hydrogen sulfide <=> L-Cysteine + Acetate (R00897, EC 2.5.1.47). Catalysed by cysteine synthase: JCM31447_24900.
  L-Serine <=> 5,10-Methylenetetrahydromethanopterin. L-Serine + 5,6,7,8-Tetrahydromethanopterin <=> 5,10-Methylenetetrahydromethanopterin + Glycine + H2O (R09099, EC 2.1.2.1). Catalysed by glycine hydroxymethyltransferase: JCM31447_06470, JCM31447_24270.
  2-Phospho-D-glycerate <=> 3-Phospho-D-glycerate (R01518, EC 5.4.2.12). Catalysed by 2,3-bisphosphoglycerate-independent phosphoglycerate mutase: JCM31447_09240.
  alpha-D-Glucose 6-phosphate <=> beta-D-Fructose 6-phosphate (R02740, EC 5.3.1.9). Catalysed by glucose-6-phosphate isomerase: JCM31447_12640.
  Homogentisate <=> 4-Maleylacetoacetate. Homogentisate + Oxygen <=> 4-Maleylacetoacetate (R02519, EC 1.13.11.5). Catalysed by homogentisate 1,2-dioxygenase: JCM31447_26570.
  Formate <=> CO2. Formate + NAD+ <=> H+ + CO2 + NADH (R00519, EC 1.17.1.9). Catalysed by formate dehydrogenase: JCM31447_15680.
  L-Aspartate 4-semialdehyde <=> (2S,4S)-4-Hydroxy-2,3,4,5-tetrahydrodipicolinate. L-Aspartate 4-semialdehyde + Pyruvate <=> (2S,4S)-4-Hydroxy-2,3,4,5-tetrahydrodipicolinate + H2O (R10147, EC 4.3.3.7). Catalysed by 4-hydroxy-tetrahydrodipicolinate synthase: JCM31447_22250.
  3-Hydroxypimeloyl-CoA <=> 3-Oxopimeloyl-CoA. 3-Hydroxypimeloyl-CoA + NAD+ <=> 3-Oxopimeloyl-CoA + NADH + H+ (R05305, EC 1.1.1.35). Catalysed by 3-hydroxyacyl-CoA dehydrogenase / enoyl-CoA hydratase / 3-hydroxybutyryl-CoA epimerase: JCM31447_07240; 3-hydroxyacyl-CoA dehydrogenase: JCM31447_05150.
  3-Oxopimeloyl-CoA <=> Glutaryl-CoA. 3-Oxopimeloyl-CoA + CoA <=> Glutaryl-CoA + Acetyl-CoA (R05586, EC 2.3.1.16). Catalysed by acetyl-CoA acyltransferase: JCM31447_05140, JCM31447_07250.
  Ammonia <=> L-Glutamine. ATP + L-Glutamate + Ammonia <=> ADP + Orthophosphate + L-Glutamine (R00253, EC 6.3.1.2). Catalysed by glutamine synthetase: JCM31447_19460.
  O-Succinyl-L-homoserine + Hydrogen sulfide <=> L-Homocysteine + Succinate (R01288, EC 2.5.1.48). Catalysed by cystathionine gamma-synthase: JCM31447_24000.
  UDP-glucose <=> UDP-glucuronate. UDP-glucose + H2O + 2 NAD+ <=> UDP-glucuronate + 2 NADH + 2 H+ (R00286, EC 1.1.1.22). Catalysed by UDPglucose 6-dehydrogenase: JCM31447_25030.
  (R)-Lactate <=> Pyruvate. (R)-Lactate + NAD+ <=> Pyruvate + NADH + H+ (R00704, EC 1.1.1.28). Catalysed by D-lactate dehydrogenase: JCM31447_19220.
  Ethanol <=> Acetaldehyde. Ethanol + NADP+ <=> Acetaldehyde + NADPH + H+ (R00746, EC 1.1.1.2). Catalysed by alcohol dehydrogenase (NADP+): JCM31447_07090.
  D-Fructose 1-phosphate <=> Glycerone phosphate. D-Fructose 1-phosphate <=> Glycerone phosphate + D-Glyceraldehyde (R02568, EC 4.1.2.13). Catalysed by fructose-bisphosphate aldolase, class II: JCM31447_22370.
  D-Glucose 1-phosphate <=> alpha-D-Glucose. D-Glucose 1-phosphate + H2O <=> alpha-D-Glucose + Orthophosphate (R00947, EC 3.1.3.10). Catalysed by glucose-1-phosphatase: JCM31447_21160.
  D-Glucose 1-phosphate <=> alpha-D-Glucose 6-phosphate (R00959, EC 5.4.2.2). Catalysed by phosphoglucomutase: JCM31447_22780.
  Butanoyl-CoA <=> Crotonoyl-CoA. Butanoyl-CoA + NAD+ <=> Crotonoyl-CoA + NADH + H+ (R01171, EC 1.3.1.44). Catalysed by enoyl-[acyl-carrier protein] reductase / trans-2-enoyl-CoA reductase (NAD+): JCM31447_14480.
  L-Homoserine <=> O-Phospho-L-homoserine. ATP + L-Homoserine <=> ADP + O-Phospho-L-homoserine (R01771, EC 2.7.1.39). Catalysed by homoserine kinase: JCM31447_14460.
  O-Phospho-L-homoserine <=> L-Threonine. O-Phospho-L-homoserine + H2O <=> L-Threonine + Orthophosphate (R01466, EC 4.2.3.1). Catalysed by threonine synthase: JCM31447_14450.
  L-Threonine <=> Glycine. L-Threonine <=> Glycine + Acetaldehyde (R00751, EC 4.1.2.48). Catalysed by threonine aldolase: JCM31447_06050.
  L-Homoserine <=> L-Aspartate 4-semialdehyde. L-Homoserine + NAD+ <=> L-Aspartate 4-semialdehyde + NADH + H+ (R01773, EC 1.1.1.3). Catalysed by homoserine dehydrogenase: JCM31447_24020; bifunctional aspartokinase / homoserine dehydrogenase 1: JCM31447_14470.
  L-Homoserine <=> L-Aspartate 4-semialdehyde. L-Homoserine + NADP+ <=> L-Aspartate 4-semialdehyde + NADPH + H+ (R01775, EC 1.1.1.3). Catalysed by homoserine dehydrogenase: JCM31447_24020; bifunctional aspartokinase / homoserine dehydrogenase 1: JCM31447_14470.
  L-Homoserine <=> O-Succinyl-L-homoserine. Succinyl-CoA + L-Homoserine <=> CoA + O-Succinyl-L-homoserine (R01777, EC 2.3.1.46). Catalysed by homoserine O-acetyltransferase/O-succinyltransferase: JCM31447_24010.
  LL-2,6-Diaminoheptanedioate <=> meso-2,6-Diaminoheptanedioate (R02735, EC 5.1.1.7). Catalysed by diaminopimelate epimerase: JCM31447_18120.
  meso-2,6-Diaminoheptanedioate <=> L-Lysine. meso-2,6-Diaminoheptanedioate <=> L-Lysine + CO2 (R00451, EC 4.1.1.20). Catalysed by diaminopimelate decarboxylase: JCM31447_14340.
  D-Fructose <=> D-Fructose 1-phosphate. Protein N(pi)-phospho-L-histidine + D-Fructose <=> Protein histidine + D-Fructose 1-phosphate (R03232, EC 2.7.1.202). Catalysed by fructose PTS system EIIBC or EIIC component: JCM31447_08140.
  D-Allose 6-phosphate <=> D-Allulose 6-phosphate (R09030, EC 5.3.1.6). Catalysed by ribose 5-phosphate isomerase B: rpiB.
  7-Methyl-3-oxo-6-octenoyl-CoA <=> 5-Methylhex-4-enoyl-CoA + Acetyl-CoA. 7-Methyl-3-oxo-6-octenoyl-CoA + CoA <=> 5-Methylhex-4-enoyl-CoA + Acetyl-CoA (R08091, EC 2.3.1.16). Catalysed by acetyl-CoA acyltransferase: JCM31447_05140, JCM31447_07250.
  (2E)-5-Methylhexa-2,4-dienoyl-CoA <=> 3-Hydroxy-5-methylhex-4-enoyl-CoA. (2E)-5-Methylhexa-2,4-dienoyl-CoA + H2O <=> 3-Hydroxy-5-methylhex-4-enoyl-CoA (R08093, EC 4.2.1.17). Catalysed by 3-hydroxyacyl-CoA dehydrogenase / enoyl-CoA hydratase / 3-hydroxybutyryl-CoA epimerase: JCM31447_07240.
  3-Hydroxy-5-methylhex-4-enoyl-CoA <=> 5-Methyl-3-oxo-4-hexenoyl-CoA. 3-Hydroxy-5-methylhex-4-enoyl-CoA + NAD+ <=> 5-Methyl-3-oxo-4-hexenoyl-CoA + NADH + H+ (R08094, EC 1.1.1.35). Catalysed by 3-hydroxyacyl-CoA dehydrogenase / enoyl-CoA hydratase / 3-hydroxybutyryl-CoA epimerase: JCM31447_07240.
  5-Methyl-3-oxo-4-hexenoyl-CoA <=> 3-Methylcrotonyl-CoA. 5-Methyl-3-oxo-4-hexenoyl-CoA + CoA <=> 3-Methylcrotonyl-CoA + Acetyl-CoA (R08095, EC 2.3.1.16). Catalysed by acetyl-CoA acyltransferase: JCM31447_05140, JCM31447_07250.
  O-Phospho-L-serine <=> 3-Phosphonooxypyruvate. O-Phospho-L-serine + 2-Oxoglutarate <=> 3-Phosphonooxypyruvate + L-Glutamate (R04173, EC 2.6.1.52). Catalysed by phosphoserine aminotransferase: JCM31447_27200.
  2,3,4,5-Tetrahydrodipicolinate <=> (2S,4S)-4-Hydroxy-2,3,4,5-tetrahydrodipicolinate. 2,3,4,5-Tetrahydrodipicolinate + NAD+ + H2O <=> (2S,4S)-4-Hydroxy-2,3,4,5-tetrahydrodipicolinate + NADH + H+ (R04198, EC 1.17.1.8). Catalysed by 4-hydroxy-tetrahydrodipicolinate reductase: JCM31447_24640.
  2,3,4,5-Tetrahydrodipicolinate <=> (2S,4S)-4-Hydroxy-2,3,4,5-tetrahydrodipicolinate. 2,3,4,5-Tetrahydrodipicolinate + NADP+ + H2O <=> (2S,4S)-4-Hydroxy-2,3,4,5-tetrahydrodipicolinate + NADPH + H+ (R04199, EC 1.17.1.8). Catalysed by 4-hydroxy-tetrahydrodipicolinate reductase: JCM31447_24640.
  Protoanemonin <=> cis-Acetylacrylate. Protoanemonin + H2O <=> cis-Acetylacrylate (R05510, EC 3.1.1.45). Catalysed by carboxymethylenebutenolidase: JCM31447_17660.
  2,3,4,5-Tetrahydrodipicolinate <=> N-Succinyl-2-L-amino-6-oxoheptanedioate. Succinyl-CoA + 2,3,4,5-Tetrahydrodipicolinate + H2O <=> CoA + N-Succinyl-2-L-amino-6-oxoheptanedioate (R04365, EC 2.3.1.117). Catalysed by 2,3,4,5-tetrahydropyridine-2,6-dicarboxylate N-succinyltransferase: dapD (JCM31447_30420).
  cis-4-Carboxymethylenebut-2-en-4-olide <=> 2-Maleylacetate. cis-4-Carboxymethylenebut-2-en-4-olide + H2O <=> 2-Maleylacetate (R03893, EC 3.1.1.45). Catalysed by carboxymethylenebutenolidase: JCM31447_17660.
  Chloroacetic acid <=> Glycolate. Chloroacetic acid + H2O <=> Glycolate + Hydrochloric acid (R05287, EC 3.8.1.2). Catalysed by 2-haloacid dehalogenase: JCM31447_27930.
  Benzoylacetyl-CoA <=> Benzoyl-CoA. Benzoylacetyl-CoA + CoA <=> Benzoyl-CoA + Acetyl-CoA (R05506, EC 2.3.1.16). Catalysed by acetyl-CoA acyltransferase: JCM31447_05140, JCM31447_07250.
  Phenylpropanoate <=> cis-3-(Carboxy-ethyl)-3,5-cyclo-hexadiene-1,2-diol. Phenylpropanoate + Oxygen + NADH + H+ <=> cis-3-(Carboxy-ethyl)-3,5-cyclo-hexadiene-1,2-diol + NAD+ (R06782, EC 1.14.12.19). Catalysed by 3-phenylpropionate/trans-cinnamate dioxygenase ferredoxin component: JCM31447_11240.
  cis-2-Chloro-4-carboxymethylenebut-2-en-1,4-olide <=> 2-Chloromaleylacetate. cis-2-Chloro-4-carboxymethylenebut-2-en-1,4-olide + H2O <=> 2-Chloromaleylacetate (R05511, EC 3.1.1.45). Catalysed by carboxymethylenebutenolidase: JCM31447_17660.
  trans-4-Carboxymethylenebut-2-en-4-olide <=> 2-Maleylacetate. trans-4-Carboxymethylenebut-2-en-4-olide + H2O <=> 2-Maleylacetate (R06838, EC 3.1.1.45). Catalysed by carboxymethylenebutenolidase: JCM31447_17660.
  2,5-Dichloro-carboxymethylenebut-2-en-4-olide <=> 2,5-Dichloro-4-oxohex-2-enedioate. 2,5-Dichloro-carboxymethylenebut-2-en-4-olide + H2O <=> 2,5-Dichloro-4-oxohex-2-enedioate (R06835, EC 3.1.1.45). Catalysed by carboxymethylenebutenolidase: JCM31447_17660.
  5-Fluoromuconolactone <=> 2-Maleylacetate. 5-Fluoromuconolactone + H2O <=> 2-Maleylacetate + Hydrofluoric acid (R08120, EC 3.1.1.45). Catalysed by carboxymethylenebutenolidase: JCM31447_17660.
  4-Fluoromuconolactone <=> 2-Maleylacetate. 4-Fluoromuconolactone + H2O <=> 2-Maleylacetate + Hydrofluoric acid (R08121, EC 3.1.1.45). Catalysed by carboxymethylenebutenolidase: JCM31447_17660.
  2,3,5-Trichlorodienelactone <=> 2,3,5-Trichloromaleylacetate. 2,3,5-Trichlorodienelactone + H2O <=> 2,3,5-Trichloromaleylacetate (R09136, EC 3.1.1.45). Catalysed by carboxymethylenebutenolidase: JCM31447_17660.
  3-Chloro-2-methyldienelactone <=> 3-Chloro-2-methylmaleylacetate. 3-Chloro-2-methyldienelactone + H2O <=> 3-Chloro-2-methylmaleylacetate (R09220, EC 3.1.1.45). Catalysed by carboxymethylenebutenolidase: JCM31447_17660.
  2-Chloro-5-methyl-cis-dienelactone <=> 2-Chloro-5-methylmaleylacetate. 2-Chloro-5-methyl-cis-dienelactone + H2O <=> 2-Chloro-5-methylmaleylacetate (R09222, EC 3.1.1.45). Catalysed by carboxymethylenebutenolidase: JCM31447_17660.
  3,24-Dioxocholest-4-en-26-oyl-CoA <=> 3-Oxochol-4-en-24-oyl-CoA. 3,24-Dioxocholest-4-en-26-oyl-CoA + CoA <=> 3-Oxochol-4-en-24-oyl-CoA + Propanoyl-CoA (R13467, EC 2.3.1.16). Catalysed by acetyl-CoA acyltransferase: JCM31447_05140, JCM31447_07250.
  3,22-Dioxochol-4-en-24-oyl-CoA <=> 3-Oxopregnene-20-carboxyl-CoA. 3,22-Dioxochol-4-en-24-oyl-CoA + CoA <=> 3-Oxopregnene-20-carboxyl-CoA + Acetyl-CoA (R13471, EC 2.3.1.16). Catalysed by acetyl-CoA acyltransferase: JCM31447_05140, JCM31447_07250.
  3-[(3aS,4S,5R,7aS)-5-Hydroxy-7a-methyl-1-oxooctahydro-1H-inden-4-yl]-3-oxopropanoyl-CoA <=> (3aS,4S,5R,7aS)-5-Hydroxy-7a-methyl-1-oxooctahydro-1H-indene-4-carboxyl-CoA + Acetyl-CoA. 3-[(3aS,4S,5R,7aS)-5-Hydroxy-7a-methyl-1-oxooctahydro-1H-inden-4-yl]-3-oxopropanoyl-CoA + CoA <=> (3aS,4S,5R,7aS)-5-Hydroxy-7a-methyl-1-oxooctahydro-1H-indene-4-carboxyl-CoA + Acetyl-CoA (R13479, EC 2.3.1.16). Catalysed by acetyl-CoA acyltransferase: JCM31447_05140, JCM31447_07250.
  9-Carboxy-6-methyl-3,7-dioxononanoyl-CoA <=> 7-Carboxy-4-methyl-5-oxoheptanoyl-CoA. 9-Carboxy-6-methyl-3,7-dioxononanoyl-CoA + CoA <=> 7-Carboxy-4-methyl-5-oxoheptanoyl-CoA + Acetyl-CoA (R13483, EC 2.3.1.16). Catalysed by acetyl-CoA acyltransferase: JCM31447_05140, JCM31447_07250.

Modules complete in this genome
  Pentose phosphate pathway, non-oxidative phase, fructose-6P => ribose-5P (M00007)
  CAM (Crassulacean acid metabolism), light (M00169)
  Methylcitrate cycle (M00982)

Related pathways
  Glycolysis / Gluconeogenesis; Citrate cycle (TCA cycle); Pentose phosphate pathway; Fructose and mannose metabolism; Ascorbate and aldarate metabolism; Purine metabolism; Glycine, serine and threonine metabolism; Lysine biosynthesis; Lysine degradation; Tyrosine metabolism; Phenylalanine metabolism; Chlorocyclohexane and chlorobenzene degradation; Benzoate degradation; Fluorobenzoate degradation; Inositol phosphate metabolism; Pyruvate metabolism; Toluene degradation; Glyoxylate and dicarboxylate metabolism; Styrene degradation; Methane metabolism; Carbon fixation by Calvin cycle; Other carbon fixation pathways; Vitamin B6 metabolism; Nicotinate and nicotinamide metabolism; Pinene, camphor and geraniol degradation; Nitrogen metabolism; Sulfur metabolism; Caprolactam degradation
